One subsystem of KBase model GCF_000023925.1, a genome-scale metabolic model of Kytococcus sedentarius DSM 20547: 17 reactions and 12 genes.
The model file names no subsystems; reactions are grouped by the subsystem or pathway that their identifiers have in BiGG, VMH, KEGG or MetaCyc, so a group may be only a fragment of its pathway.

1. ATP:shikimate 3-phosphotransferase, EC 2.7.1.71
   ATP + Shikimate <-> ADP + H+ + 3-phosphoshikimate  (cytosol)
   Genes: KSED_RS06125

2. Phosphoenolpyruvate:3-phosphoshikimate 5-O-(1-carboxyvinyl)-transferase, EC 2.5.1.19
   Phosphoenolpyruvate + 3-phosphoshikimate <-> Phosphate + 5-O--1-Carboxyvinyl-3-phosphoshikimate  (cytosol)
   Genes: KSED_RS09240 and KSED_RS09305

3. 5-O-(1-Carboxyvinyl)-3-phosphoshikimate phosphate-lyase (chorismate-forming), EC 4.2.3.5
   5-O--1-Carboxyvinyl-3-phosphoshikimate -> Phosphate + Chorismate  (cytosol)
   Genes: KSED_RS06120

4. Chorismate pyruvate-lyase (amino-accepting), EC 4.1.3.27
   L-Glutamine + Chorismate -> Pyruvate + L-Glutamate + H+ + Anthranilate  (cytosol)

5. N-(5-Phospho-D-ribosyl)anthranilate:pyrophosphate phosphoribosyl-transferase, EC 2.4.2.18
   Anthranilate + PRPP -> PPi + H+ + N-5-phosphoribosyl-anthranilate  (cytosol)
   Genes: KSED_RS07915

6. N-(5-Phospho-beta-D-ribosyl)anthranilate ketol-isomerase, EC 5.3.1.24
   N-5-phosphoribosyl-anthranilate -> 1-(2-carboxyphenylamino)-1-deoxyribulose 5-phosphate  (cytosol)

7. 1-(2-Carboxyphenylamino)-1-deoxy-D-ribulose-5-phosphate carboxy-lyase(cyclizing), EC 4.1.1.48
   H+ + 1-(2-carboxyphenylamino)-1-deoxyribulose 5-phosphate -> H2O + CO2 + Indoleglycerol phosphate  (cytosol)
   Genes: KSED_RS06285

8. (1S,2R)-1-C-(indol-3-yl)glycerol 3-phosphate D-glyceraldehyde-3-phosphate-lyase, EC 4.1.2.8, 4.2.1.20
   Indoleglycerol phosphate <-> Glyceraldehyde3-phosphate + indol  (cytosol)
   Genes: KSED_RS06290

9. L-serine hydro-lyase (adding indole; L-tryptophan-forming), EC 4.2.1.122, 4.2.1.20
   L-Serine + indol -> H2O + L-Tryptophan  (cytosol)
   Genes: KSED_RS06290

10. Chorismate pyruvatemutase, EC 5.4.99.5
   Chorismate -> Prephenate  (cytosol)

11. prephenate hydro-lyase (decarboxylating; phenylpyruvate-forming), EC 4.2.1.51, 4.2.1.91
   H+ + Prephenate -> H2O + CO2 + Phenylpyruvate  (cytosol)
   Genes: KSED_RS11320

12. L-arogenate:2-oxoglutarate aminotransferase, EC 2.6.1.57, 2.6.1.78
   Oxaloacetate + Pretyrosine <-> L-Aspartate + Prephenate  (cytosol)
   Genes: KSED_RS01125

13. Prephenate:NADP+ oxidoreductase(decarboxylating), EC 1.3.1.13
   NADP + Prephenate -> NADPH + CO2 + p-hydroxyphenylpyruvate  (cytosol)

14. Shikimate:NADP+ 3-oxidoreductase, EC 1.1.1.25, 1.1.1.282
   NADP + Shikimate <-> NADPH + H+ + 3-Dehydroshikimate  (cytosol)
   Genes: KSED_RS06115

15. Phosphoenolpyruvate:D-erythrose-4-phosphate C-(1-carboxyvinyl)transferase (phosphate hydrolysing, 2-carboxy-2-oxoethyl-forming), EC 2.5.1.54, 4.1.2.15
   H2O + Phosphoenolpyruvate + D-Erythrose4-phosphate -> Phosphate + DAHP  (cytosol)
   Genes: KSED_RS07875

16. 2-Dehydro-3-deoxy-D-arabino-heptonate 7-phosphate phosphate-lyase (cyclyzing), EC 4.2.3.4
   DAHP -> Phosphate + 5-Dehydroquinate  (cytosol)
   Genes: KSED_RS06125

17. 3-Dehydroquinate hydro-lyase, EC 4.2.1.10
   5-Dehydroquinate -> H2O + 3-Dehydroshikimate  (cytosol)
   Genes: KSED_RS13240

Subsystem: Phenylalanine, tyrosine and tryptophan biosynthesis